A KEGG organism pathway
Organism: Variovorax sp. PAMC26660 (Prokaryotes > Bacteria > Betaproteobacteria > Variovorax)
Projected from a reference pathway through KEGG orthologs, so not all of it need apply to this organism.
Only part of this genome's gene assignments is listed here.

Reaction sequence 1
Step 1: beta-D-Glucose 6-phosphate => D-Glucono-1,5-lactone 6-phosphate. beta-D-Glucose 6-phosphate + NADP+ <=> D-Glucono-1,5-lactone 6-phosphate + NADPH + H+ (R02736, EC 1.1.1.363, 1.1.1.49). Catalysed by glucose-6-phosphate 1-dehydrogenase: zwf (H7F35_17970). Alternatively: beta-D-Glucose 6-phosphate + NAD+ <=> D-Glucono-1,5-lactone 6-phosphate + NADH + H+ (R10907, EC 1.1.1.363). Catalysed by glucose-6-phosphate 1-dehydrogenase: zwf.
Step 2: D-Glucono-1,5-lactone 6-phosphate => 6-Phospho-D-gluconate. D-Glucono-1,5-lactone 6-phosphate + H2O <=> 6-Phospho-D-gluconate (R02035, EC 3.1.1.31). Catalysed by 6-phosphogluconolactonase: H7F35_18625, H7F35_18665, H7F35_22620.
Step 3: 6-Phospho-D-gluconate => D-Ribulose 5-phosphate. 6-Phospho-D-gluconate + NADP+ <=> D-Ribulose 5-phosphate + CO2 + NADPH + H+ (R01528, EC 1.1.1.44). Catalysed by 6-phosphogluconate dehydrogenase: gnd (H7F35_22475). Alternatively: 6-Phospho-D-gluconate + NAD+ <=> D-Ribulose 5-phosphate + CO2 + NADH + H+ (R10221, EC 1.1.1.343). Catalysed by 6-phosphogluconate dehydrogenase: gnd.
Step 4: D-Ribulose 5-phosphate <=> D-Xylulose 5-phosphate (R01529, EC 5.1.3.1). Catalysed by ribulose-phosphate 3-epimerase: rpe (H7F35_15075).
Step 5: From the product of step 3: D-Ribulose 5-phosphate <=> D-Ribose 5-phosphate. D-Ribose 5-phosphate <=> D-Ribulose 5-phosphate (R01056, EC 5.3.1.6). Catalysed by ribose 5-phosphate isomerase A: rpiA (H7F35_26630).
Step 6: D-Ribose 5-phosphate + D-Xylulose 5-phosphate <=> Sedoheptulose 7-phosphate + D-Glyceraldehyde 3-phosphate. Sedoheptulose 7-phosphate + D-Glyceraldehyde 3-phosphate <=> D-Ribose 5-phosphate + D-Xylulose 5-phosphate (R01641, EC 2.2.1.1). Catalysed by transketolase: H7F35_11395.
Step 7: Sedoheptulose 7-phosphate + D-Glyceraldehyde 3-phosphate <=> D-Erythrose 4-phosphate + D-Fructose 6-phosphate (R08575, EC 2.2.1.2). Catalysed by transaldolase: tal (H7F35_18005), H7F35_18060.
Step 8: D-Erythrose 4-phosphate + D-Xylulose 5-phosphate <=> D-Fructose 6-phosphate + D-Glyceraldehyde 3-phosphate. D-Fructose 6-phosphate + D-Glyceraldehyde 3-phosphate <=> D-Erythrose 4-phosphate + D-Xylulose 5-phosphate (R01067, EC 2.2.1.1). Catalysed by transketolase: H7F35_11395.
Step 9: D-Fructose 6-phosphate <=> alpha-D-Glucose 6-phosphate. alpha-D-Glucose 6-phosphate <=> D-Fructose 6-phosphate (R13199, EC 5.3.1.9). Catalysed by glucose-6-phosphate isomerase: pgi (H7F35_18010).
Step 10: alpha-D-Glucose 6-phosphate <=> beta-D-Glucose 6-phosphate (R02739, EC 5.3.1.9). Catalysed by glucose-6-phosphate isomerase: pgi.

Reaction sequence 2
Step 1: alpha-D-Glucose => alpha-D-Glucose 6-phosphate. ATP + alpha-D-Glucose <=> ADP + alpha-D-Glucose 6-phosphate (R01786, EC 2.7.1.2). Catalysed by glucokinase: H7F35_17205.
Step 2: alpha-D-Glucose 6-phosphate <=> D-Fructose 6-phosphate. Reaction R13199 (pgi), as in step 9 of reaction sequence 1.
Step 3: D-Fructose 6-phosphate => D-Fructose 1,6-bisphosphate. ATP + D-Fructose 6-phosphate <=> ADP + D-Fructose 1,6-bisphosphate (R00756, EC 2.7.1.11). Catalysed by ATP-dependent phosphofructokinase / diphosphate-dependent phosphofructokinase: H7F35_14780.
Step 4: D-Fructose 1,6-bisphosphate <=> Glycerone phosphate + D-Glyceraldehyde 3-phosphate (R01068, EC 4.1.2.13). Catalysed by fructose-bisphosphate aldolase, class I: H7F35_30895; fructose-bisphosphate aldolase, class II: H7F35_10520.
Step 5: Glycerone phosphate <=> D-Glyceraldehyde 3-phosphate. D-Glyceraldehyde 3-phosphate <=> Glycerone phosphate (R01015, EC 5.3.1.1). Catalysed by triosephosphate isomerase (TIM): H7F35_00085.
Step 6: D-Glyceraldehyde 3-phosphate <=> 3-Phospho-D-glyceroyl phosphate. D-Glyceraldehyde 3-phosphate + Orthophosphate + NAD+ <=> 3-Phospho-D-glyceroyl phosphate + NADH + H+ (R01061, EC 1.2.1.12). Catalysed by glyceraldehyde 3-phosphate dehydrogenase (phosphorylating): gap (H7F35_11390).
Step 7: 3-Phospho-D-glyceroyl phosphate <=> 3-Phospho-D-glycerate. ATP + 3-Phospho-D-glycerate <=> ADP + 3-Phospho-D-glyceroyl phosphate (R01512, EC 2.7.2.3). Catalysed by phosphoglycerate kinase: H7F35_10545.
Step 8: 3-Phospho-D-glycerate <=> 2-Phospho-D-glycerate. 2-Phospho-D-glycerate <=> 3-Phospho-D-glycerate (R01518, EC 5.4.2.11). Catalysed by 2,3-bisphosphoglycerate-dependent phosphoglycerate mutase: gpmA (H7F35_04770); 2,3-bisphosphoglycerate-dependent phosphoglycerate mutase: H7F35_06375, H7F35_17135.
Step 9: 2-Phospho-D-glycerate <=> Phosphoenolpyruvate. 2-Phospho-D-glycerate <=> Phosphoenolpyruvate + H2O (R00658, EC 4.2.1.11). Catalysed by enolase 1/2/3: eno (H7F35_23775).
Step 10: Phosphoenolpyruvate => Pyruvate. ATP + Pyruvate <=> ADP + Phosphoenolpyruvate (R00200, EC 2.7.1.40). Catalysed by pyruvate kinase: pyk (H7F35_10540).

Reaction sequence 3
Step 1: Acetyl-CoA + Oxaloacetate <=> Citrate. Citrate + CoA <=> Acetyl-CoA + H2O + Oxaloacetate (R00351, EC 2.3.3.1, 2.3.3.5). Catalysed by citrate synthase: H7F35_10040, gltA (H7F35_20155); 2-methylcitrate synthase: prpC (H7F35_28555).
Step 2: Citrate => Isocitrate. Citrate <=> cis-Aconitate + H2O (R01325, EC 4.2.1.3). Catalysed by aconitate hydratase 2 / 2-methylisocitrate dehydratase: H7F35_20210; aconitate hydratase A / 2-methylisocitrate dehydratase: H7F35_20260. Then: Isocitrate <=> cis-Aconitate + H2O (R01900, EC 4.2.1.3). Catalysed by aconitate hydratase 2 / 2-methylisocitrate dehydratase: H7F35_20210; aconitate hydratase A / 2-methylisocitrate dehydratase: H7F35_20260. Alternatively: Citrate <=> Isocitrate (R01324, EC 4.2.1.3). Catalysed by aconitate hydratase 2 / 2-methylisocitrate dehydratase: H7F35_20210; aconitate hydratase A / 2-methylisocitrate dehydratase: H7F35_20260.
Step 3: Isocitrate => 2-Oxoglutarate. Isocitrate + NADP+ <=> Oxalosuccinate + NADPH + H+ (R01899, EC 1.1.1.42). Catalysed by isocitrate dehydrogenase: H7F35_19530, icd (H7F35_32335). Then: Oxalosuccinate <=> 2-Oxoglutarate + CO2 (R00268, EC 1.1.1.42). Catalysed by isocitrate dehydrogenase: H7F35_19530, icd. Alternatively: Isocitrate + NADP+ <=> 2-Oxoglutarate + CO2 + NADPH + H+ (R00267, EC 1.1.1.42). Catalysed by isocitrate dehydrogenase: H7F35_19530, icd.
Step 4: 2-Oxoglutarate + Enzyme N6-(lipoyl)lysine => [Dihydrolipoyllysine-residue succinyltransferase] S-succinyldihydrolipoyllysine. 2-Oxoglutarate + Thiamin diphosphate <=> 3-Carboxy-1-hydroxypropyl-ThPP + CO2 (R00621, EC 1.2.4.2). Catalysed by 2-oxoglutarate dehydrogenase E1 component: H7F35_26715. Then: 3-Carboxy-1-hydroxypropyl-ThPP + Enzyme N6-(lipoyl)lysine <=> [Dihydrolipoyllysine-residue succinyltransferase] S-succinyldihydrolipoyllysine + Thiamin diphosphate (R03316, EC 1.2.4.2). Catalysed by 2-oxoglutarate dehydrogenase E1 component: H7F35_26715. Alternatively: 2-Oxoglutarate + Enzyme N6-(lipoyl)lysine <=> [Dihydrolipoyllysine-residue succinyltransferase] S-succinyldihydrolipoyllysine + CO2 (R01700, EC 1.2.4.2). Catalysed by 2-oxoglutarate dehydrogenase E1 component: H7F35_26715.
Step 5: [Dihydrolipoyllysine-residue succinyltransferase] S-succinyldihydrolipoyllysine => Succinyl-CoA + Enzyme N6-(dihydrolipoyl)lysine. Succinyl-CoA + Enzyme N6-(dihydrolipoyl)lysine <=> CoA + [Dihydrolipoyllysine-residue succinyltransferase] S-succinyldihydrolipoyllysine (R02570, EC 2.3.1.61). Catalysed by 2-oxoglutarate dehydrogenase E2 component (dihydrolipoamide succinyltransferase): odhB (H7F35_26720).
Step 6: Enzyme N6-(dihydrolipoyl)lysine => Enzyme N6-(lipoyl)lysine. Enzyme N6-(dihydrolipoyl)lysine + NAD+ <=> Enzyme N6-(lipoyl)lysine + NADH + H+ (R07618, EC 1.8.1.4). Catalysed by dihydrolipoyl dehydrogenase: lpdA (H7F35_26675), lpdA (H7F35_26730).
Alternative to steps 4-5: 2-Oxoglutarate <=> Succinyl-CoA. 2 Reduced ferredoxin + Succinyl-CoA + CO2 + 2 H+ <=> 2 Oxidized ferredoxin + 2-Oxoglutarate + CoA (R01197, EC 1.2.7.11, 1.2.7.3). Catalysed by 2-oxoglutarate/2-oxoacid ferredoxin oxidoreductase subunit alpha: H7F35_06220; 2-oxoglutarate/2-oxoacid ferredoxin oxidoreductase subunit beta: H7F35_06215.
Step 7: Succinyl-CoA <=> Succinate. ATP + Succinate + CoA <=> ADP + Orthophosphate + Succinyl-CoA (R00405, EC 6.2.1.5). Catalysed by succinyl-CoA synthetase alpha subunit: sucD (H7F35_11000); succinyl-CoA synthetase beta subunit: sucC (H7F35_11005).
Step 8: Succinate <=> Fumarate. Quinone + Succinate <=> Hydroquinone + Fumarate (R02164, EC 1.3.5.1). Catalysed by succinate dehydrogenase flavoprotein subunit: H7F35_20170; succinate dehydrogenase iron-sulfur subunit: H7F35_20165; succinate dehydrogenase cytochrome b subunit: sdhC (H7F35_20180); succinate dehydrogenase membrane anchor subunit: sdhD (H7F35_20175).
Step 9: Fumarate <=> (S)-Malate. (S)-Malate <=> Fumarate + H2O (R01082, EC 4.2.1.2). Catalysed by fumarate hydratase, class I: H7F35_33155; fumarate hydratase subunit alpha: H7F35_17400; fumarate hydratase subunit beta: H7F35_17405; fumarate hydratase, class II: fumC (H7F35_33135).
Step 10: (S)-Malate <=> Oxaloacetate. (S)-Malate + NAD+ <=> Oxaloacetate + NADH + H+ (R00342, EC 1.1.1.37). Catalysed by malate dehydrogenase: H7F35_20190.

Reaction sequence 4
Step 1: Oxaloacetate + Propanoyl-CoA <=> 2-Methylcitrate. 2-Methylcitrate + CoA <=> Propanoyl-CoA + Oxaloacetate + H2O (R00931, EC 2.3.3.5). Catalysed by 2-methylcitrate synthase: prpC.
Step 2: 2-Methylcitrate => 2-Methyl-trans-aconitate. 2-Methylcitrate <=> 2-Methyl-trans-aconitate + H2O (R11263, EC 4.2.1.117). Catalysed by 2-methylcitrate dehydratase (2-methyl-trans-aconitate forming): acnD (H7F35_28545).
Step 3: 2-Methyl-trans-aconitate <=> (Z)-But-2-ene-1,2,3-tricarboxylate (R11264, EC 5.3.3.-). Catalysed by 2-methylaconitate isomerase: prpF (H7F35_28540).
Step 4: (Z)-But-2-ene-1,2,3-tricarboxylate <=> (2S,3R)-3-Hydroxybutane-1,2,3-tricarboxylate. (2S,3R)-3-Hydroxybutane-1,2,3-tricarboxylate <=> (Z)-But-2-ene-1,2,3-tricarboxylate + H2O (R04425, EC 4.2.1.99). Catalysed by aconitate hydratase 2 / 2-methylisocitrate dehydratase: H7F35_20210; aconitate hydratase A / 2-methylisocitrate dehydratase: H7F35_20260.
Step 5: (2S,3R)-3-Hydroxybutane-1,2,3-tricarboxylate <=> Succinate. (2S,3R)-3-Hydroxybutane-1,2,3-tricarboxylate <=> Pyruvate + Succinate (R00409, EC 4.1.3.30). Catalysed by isocitrate/methylisocitrate lyase: aceA (H7F35_25315).
Step 6: Succinate <=> Fumarate. Reaction R02164 (H7F35_20170, H7F35_20165, sdhC, sdhD), as in step 8 of reaction sequence 3.
Step 7: Fumarate <=> (S)-Malate. Reaction R01082 (H7F35_33155, H7F35_17400, H7F35_17405, fumC), as in step 9 of reaction sequence 3.
Step 8: (S)-Malate <=> Oxaloacetate. Reaction R00342 (H7F35_20190), as in step 10 of reaction sequence 3.

Reaction sequence 5
Step 1: Acetyl-CoA + Oxaloacetate <=> Citrate. Reaction R00351 (H7F35_10040, gltA, prpC), as in step 1 of reaction sequence 3.
Step 2: Citrate => cis-Aconitate. Reaction R01325 (H7F35_20210, H7F35_20260), as in step 2 of reaction sequence 3.
Step 3: cis-Aconitate => Isocitrate. Reaction R01900 (H7F35_20210, H7F35_20260), as in step 2 of reaction sequence 3.
Step 4: Isocitrate => Glyoxylate. Isocitrate <=> Succinate + Glyoxylate (R00479, EC 4.1.3.1). Catalysed by isocitrate/methylisocitrate lyase: aceA.
Step 5: Acetyl-CoA + Glyoxylate <=> (S)-Malate. (S)-Malate + CoA <=> Acetyl-CoA + H2O + Glyoxylate (R00472, EC 2.3.3.9). Catalysed by malate synthase: H7F35_14845.
Step 6: (S)-Malate <=> Oxaloacetate. Reaction R00342 (H7F35_20190), as in step 10 of reaction sequence 3.

Reaction sequence 6
Step 1: beta-D-Glucose 6-phosphate => D-Glucono-1,5-lactone 6-phosphate. Reaction R02736 (zwf), as in step 1 of reaction sequence 1.
Step 2: D-Glucono-1,5-lactone 6-phosphate => 6-Phospho-D-gluconate. Reaction R02035 (H7F35_18625, H7F35_18665, H7F35_22620), as in step 2 of reaction sequence 1.
Step 3: 6-Phospho-D-gluconate => 2-Dehydro-3-deoxy-6-phospho-D-gluconate. 6-Phospho-D-gluconate <=> 2-Dehydro-3-deoxy-6-phospho-D-gluconate + H2O (R02036, EC 4.2.1.12). Catalysed by phosphogluconate dehydratase: H7F35_01535.
Step 4: 2-Dehydro-3-deoxy-6-phospho-D-gluconate <=> D-Glyceraldehyde 3-phosphate + Pyruvate (R05605, EC 4.1.2.14). Catalysed by 2-dehydro-3-deoxyphosphogluconate aldolase / (4S)-4-hydroxy-2-oxoglutarate aldolase: eda (H7F35_01530).

Reaction sequence 7
Step 1: Glycine + Lipoylprotein <=> [Protein]-S8-aminomethyldihydrolipoyllysine + CO2 (R03425, EC 1.4.4.2). Catalysed by glycine cleavage system P protein (glycine dehydrogenase): gcvP (H7F35_24655).
Step 2: [Protein]-S8-aminomethyldihydrolipoyllysine + Tetrahydrofolate <=> Dihydrolipoylprotein + 5,10-Methylenetetrahydrofolate + Ammonia (R04125, EC 2.1.2.10). Catalysed by glycine cleavage system T protein (aminomethyltransferase): gcvT (H7F35_24665).
Step 3: Dihydrolipoylprotein => Lipoylprotein. Dihydrolipoylprotein + NAD+ <=> Lipoylprotein + NADH + H+ (R03815, EC 1.8.1.4). Catalysed by dihydrolipoyl dehydrogenase: lpdA.
Step 4: From the substrate of step 2: Glycine + Tetrahydrofolate => Ammonia + 5,10-Methylenetetrahydrofolate. Glycine + Tetrahydrofolate + NAD+ <=> 5,10-Methylenetetrahydrofolate + Ammonia + CO2 + NADH + H+ (R01221, EC 1.4.1.27). Catalysed by glycine cleavage system P protein (glycine dehydrogenase): gcvP; dihydrolipoyl dehydrogenase: lpdA; glycine cleavage system T protein (aminomethyltransferase): gcvT; glycine cleavage system H protein: gcvH (H7F35_24660).

Reaction sequence 8
Step 1: 3-Phospho-D-glycerate => 3-Phosphonooxypyruvate. 3-Phospho-D-glycerate + NAD+ <=> 3-Phosphonooxypyruvate + NADH + H+ (R01513, EC 1.1.1.95). Catalysed by D-3-phosphoglycerate dehydrogenase / 2-oxoglutarate reductase: serA (H7F35_04940), H7F35_08115, H7F35_29850, H7F35_32410.
Step 2: 3-Phosphonooxypyruvate => O-Phospho-L-serine. O-Phospho-L-serine + 2-Oxoglutarate <=> 3-Phosphonooxypyruvate + L-Glutamate (R04173, EC 2.6.1.52). Catalysed by phosphoserine aminotransferase: serC (H7F35_21285).
Step 3: O-Phospho-L-serine => L-Serine. O-Phospho-L-serine + H2O <=> L-Serine + Orthophosphate (R00582, EC 3.1.3.3). Catalysed by phosphoserine phosphatase: serB (H7F35_10375), serB (H7F35_32810).

Reaction sequence 9
Step 1: L-Serine => O-Acetyl-L-serine. L-Serine + Acetyl-CoA <=> O-Acetyl-L-serine + CoA (R00586, EC 2.3.1.30). Catalysed by serine O-acetyltransferase: cysE (H7F35_00385), H7F35_30680.
Step 2: O-Acetyl-L-serine + Hydrogen sulfide => L-Cysteine. O-Acetyl-L-serine + Hydrogen sulfide <=> L-Cysteine + Acetate (R00897, EC 2.5.1.47). Catalysed by cysteine synthase: cysK (H7F35_16445), H7F35_34475.

Reaction sequence 10
Step 1: Acetyl-CoA <=> Acetyl phosphate. Acetyl-CoA + Orthophosphate <=> CoA + Acetyl phosphate (R00230, EC 2.3.1.8). Catalysed by phosphate acetyltransferase: H7F35_28505.
Step 2: Acetyl phosphate <=> Acetate. ATP + Acetate <=> ADP + Acetyl phosphate (R00315, EC 2.7.2.1). Catalysed by acetate kinase: H7F35_02235.

Reaction sequence 11 (genes listed for only part of it)
Step 1: CO2 + D-Ribulose 1,5-bisphosphate => 3-Phospho-D-glycerate. Reaction R00024.
Step 2: 3-Phospho-D-glycerate <=> 3-Phospho-D-glyceroyl phosphate. Reaction R01512 (H7F35_10545), as in step 7 of reaction sequence 2.
Step 3: 3-Phospho-D-glyceroyl phosphate <=> D-Glyceraldehyde 3-phosphate. Reaction R01061 (gap), as in step 6 of reaction sequence 2.
Step 4: D-Glyceraldehyde 3-phosphate <=> Glycerone phosphate. Reaction R01015 (H7F35_00085), as in step 5 of reaction sequence 2.
Step 5: D-Glyceraldehyde 3-phosphate + Glycerone phosphate <=> D-Fructose 1,6-bisphosphate. Reaction R01068 (H7F35_30895, H7F35_10520), as in step 4 of reaction sequence 2.
Step 6: D-Fructose 1,6-bisphosphate => D-Fructose 6-phosphate. D-Fructose 1,6-bisphosphate + H2O <=> D-Fructose 6-phosphate + Orthophosphate (R00762, EC 3.1.3.11). Catalysed by fructose-1,6-bisphosphatase I: H7F35_02045.
Step 7: D-Fructose 6-phosphate + D-Glyceraldehyde 3-phosphate <=> D-Erythrose 4-phosphate + D-Xylulose 5-phosphate. Reaction R01067 (H7F35_11395), as in step 8 of reaction sequence 1.
Step 8: D-Erythrose 4-phosphate + Glycerone phosphate => Sedoheptulose 1,7-bisphosphate. Sedoheptulose 1,7-bisphosphate <=> Glycerone phosphate + D-Erythrose 4-phosphate (R01829, EC 4.1.2.13). Catalysed by fructose-bisphosphate aldolase, class I: H7F35_30895; fructose-bisphosphate aldolase, class II: H7F35_10520.
Step 9: From the product of step 7: D-Erythrose 4-phosphate + D-Fructose 6-phosphate <=> Sedoheptulose 7-phosphate + D-Glyceraldehyde 3-phosphate. Reaction R08575 (tal, H7F35_18060), as in step 7 of reaction sequence 1.
Step 10: From the product of step 8: Sedoheptulose 1,7-bisphosphate => Sedoheptulose 7-phosphate. Reaction R01845.
Step 11: Sedoheptulose 7-phosphate + D-Glyceraldehyde 3-phosphate <=> D-Ribose 5-phosphate + D-Xylulose 5-phosphate. Reaction R01641 (H7F35_11395), as in step 6 of reaction sequence 1.
Step 12: D-Ribose 5-phosphate <=> D-Ribulose 5-phosphate. Reaction R01056 (rpiA), as in step 5 of reaction sequence 1.
Step 13: From the product of step 11: D-Xylulose 5-phosphate <=> D-Ribulose 5-phosphate. Reaction R01529 (rpe), as in step 4 of reaction sequence 1.
Step 14: D-Ribulose 5-phosphate => D-Ribulose 1,5-bisphosphate. Reaction R01523.

Reaction sequence 12 (genes listed for only part of it)
Step 1: Acetyl-CoA <=> Pyruvate. 2 Reduced ferredoxin + Acetyl-CoA + CO2 + 2 H+ <=> 2 Oxidized ferredoxin + Pyruvate + CoA (R01196, EC 1.2.7.11). Catalysed by 2-oxoglutarate/2-oxoacid ferredoxin oxidoreductase subunit alpha: H7F35_06220; 2-oxoglutarate/2-oxoacid ferredoxin oxidoreductase subunit beta: H7F35_06215.
Step 2: Pyruvate => Phosphoenolpyruvate. ATP + Pyruvate + H2O <=> AMP + Phosphoenolpyruvate + Orthophosphate (R00199, EC 2.7.9.2). Catalysed by pyruvate, water dikinase: ppsA (H7F35_23425).
Step 3: Phosphoenolpyruvate => Oxaloacetate. Orthophosphate + Oxaloacetate <=> H2O + Phosphoenolpyruvate + CO2 (R00345, EC 4.1.1.31). Catalysed by phosphoenolpyruvate carboxylase: ppc (H7F35_19875).
Step 4: Oxaloacetate <=> (S)-Malate. Reaction R00342 (H7F35_20190), as in step 10 of reaction sequence 3.
Step 5: (S)-Malate <=> Fumarate. Reaction R01082 (H7F35_33155, H7F35_17400, H7F35_17405, fumC), as in step 9 of reaction sequence 3.
Step 6: Fumarate <=> Succinate. Reaction R02164 (H7F35_20170, H7F35_20165, sdhC, sdhD), as in step 8 of reaction sequence 3.
Step 7: Succinate <=> Succinyl-CoA. Reaction R00405 (sucD, sucC), as in step 7 of reaction sequence 3.
Step 8: Succinyl-CoA => Succinate semialdehyde. Reaction R09280.
Step 9: Succinate semialdehyde <=> 4-Hydroxybutanoic acid. Reaction R09281.
Step 10: 4-Hydroxybutanoic acid => 4-Hydroxybutyryl-CoA. Reaction R09279.
Step 11: 4-Hydroxybutyryl-CoA <=> Crotonoyl-CoA. 4-Hydroxybutyryl-CoA <=> Crotonoyl-CoA + H2O (R10782, EC 4.2.1.120). Catalysed by 4-hydroxybutyryl-CoA dehydratase / vinylacetyl-CoA-Delta-isomerase: H7F35_26695.
Step 12: Crotonoyl-CoA <=> (S)-3-Hydroxybutanoyl-CoA. Reaction R03026.
Step 13: (S)-3-Hydroxybutanoyl-CoA <=> Acetoacetyl-CoA. (S)-3-Hydroxybutanoyl-CoA + NAD+ <=> Acetoacetyl-CoA + NADH + H+ (R01975, EC 1.1.1.35). Catalysed by 3-hydroxyacyl-CoA dehydrogenase: H7F35_16125, H7F35_16345, H7F35_30330.
Step 14: Acetoacetyl-CoA <=> Acetyl-CoA. 2 Acetyl-CoA <=> CoA + Acetoacetyl-CoA (R00238, EC 2.3.1.16, 2.3.1.9). Catalysed by acetyl-CoA C-acetyltransferase: H7F35_07585, H7F35_08170, H7F35_14795, H7F35_16340, H7F35_22195, H7F35_23620, H7F35_25900, H7F35_28655, H7F35_30320.

Reaction sequence 13 (genes listed for only part of it)
Step 1: Glycine => L-Serine. 5,10-Methylenetetrahydrofolate + Glycine + H2O <=> Tetrahydrofolate + L-Serine (R00945, EC 2.1.2.1). Catalysed by glycine hydroxymethyltransferase: H7F35_33540.
Step 2: L-Serine => Hydroxypyruvate. L-Serine + Glyoxylate <=> Hydroxypyruvate + Glycine (R00588, EC 2.6.1.45). Catalysed by alanine-glyoxylate transaminase / serine-glyoxylate transaminase / serine-pyruvate transaminase: H7F35_30165.
Step 3: Hydroxypyruvate => D-Glycerate. Reaction R01388.
Step 4: D-Glycerate => 2-Phospho-D-glycerate. D-Glycerate + ATP <=> 2-Phospho-D-glycerate + ADP (R08572, EC 2.7.1.165). Catalysed by glycerate 2-kinase: H7F35_02930.
Step 5: 2-Phospho-D-glycerate <=> Phosphoenolpyruvate. Reaction R00658 (eno), as in step 9 of reaction sequence 2.
Step 6: Phosphoenolpyruvate => Oxaloacetate. Reaction R00345 (ppc), as in step 3 of reaction sequence 12.
Step 7: Oxaloacetate <=> (S)-Malate. Reaction R00342 (H7F35_20190), as in step 10 of reaction sequence 3.
Step 8: (S)-Malate => L-Malyl-CoA. Reaction R01256.
Step 9: L-Malyl-CoA <=> Glyoxylate. Reaction R00473.
Step 10: Glyoxylate => Glycine. Reaction R00588 (H7F35_30165), as in step 2 of reaction sequence 13.

Reaction sequence 14 (genes listed for only part of it)
Step 1: D-Ribulose 1,5-bisphosphate => 2-Phosphoglycolate + 3-Phospho-D-glycerate. Reaction R03140.
Step 2: 2-Phosphoglycolate => Glycolate. Reaction R01334.
Step 3: Glycolate + Oxygen => Glyoxylate + Hydrogen peroxide. Reaction R00475.
Step 4: Hydrogen peroxide => Oxygen. 2 Hydrogen peroxide <=> Oxygen + 2 H2O (R00009, EC 1.11.1.6). Catalysed by catalase: katE (H7F35_15110).
Step 5: From the product of step 3: Glyoxylate + L-Glutamate => 2-Oxoglutarate + Glycine. Glycine + 2-Oxoglutarate <=> Glyoxylate + L-Glutamate (R00372, EC 2.6.1.44). Catalysed by alanine-glyoxylate transaminase / serine-glyoxylate transaminase / serine-pyruvate transaminase: H7F35_30165.
Alternative to step 5: Glyoxylate => Glycine. L-Alanine + Glyoxylate <=> Pyruvate + Glycine (R00369, EC 2.6.1.44). Catalysed by alanine-glyoxylate transaminase / serine-glyoxylate transaminase / serine-pyruvate transaminase: H7F35_30165.
Step 6: Glycine => L-Serine. Reaction R00945 (H7F35_33540), as in step 1 of reaction sequence 13.
Step 7: L-Serine + Glyoxylate => Hydroxypyruvate + Glycine. Reaction R00588 (H7F35_30165), as in step 2 of reaction sequence 13.
Step 8: Hydroxypyruvate => D-Glycerate. Reaction R01388 or R01392.
Step 9: D-Glycerate => 3-Phospho-D-glycerate. Reaction R01514.
Step 10: From the product of step 7: Glycine => Ammonia. Reaction R01221 (gcvP, lpdA, gcvT, gcvH), as in step 4 of reaction sequence 7.

Reaction sequence 15 (genes listed for only part of it)
Step 1: Propanoyl-CoA => (S)-Methylmalonyl-CoA. ATP + Propanoyl-CoA + HCO3- <=> ADP + Orthophosphate + (S)-Methylmalonyl-CoA (R01859, EC 6.4.1.3). Catalysed by propionyl-CoA carboxylase alpha subunit: accC (H7F35_26510); propionyl-CoA carboxylase beta subunit: H7F35_26505; acetyl-CoA/propionyl-CoA/long-chain acyl-CoA carboxylase, biotin carboxylase, biotin carboxyl carrier protein: H7F35_10305.
Step 2: (S)-Methylmalonyl-CoA => (R)-Methylmalonyl-CoA. Reaction R02765.
Step 3: (R)-Methylmalonyl-CoA <=> Succinyl-CoA (R00833, EC 5.4.99.2). Catalysed by methylmalonyl-CoA mutase: scpA (H7F35_26485).

Further reactions
Acetyl-CoA => Malonyl-CoA. ATP + Acetyl-CoA + HCO3- <=> ADP + Orthophosphate + Malonyl-CoA (R00742, EC 6.4.1.2). Catalysed by acetyl-CoA carboxylase, biotin carboxylase subunit: accC (H7F35_14285), accC (H7F35_16985), H7F35_30105; acetyl-CoA carboxylase carboxyl transferase subunit alpha: H7F35_01310, H7F35_33480; acetyl-CoA carboxylase carboxyl transferase subunit beta: H7F35_20095; acetyl-CoA carboxylase biotin carboxyl carrier protein: H7F35_14280, H7F35_14300, H7F35_16980, H7F35_30100; acetyl-CoA/propionyl-CoA/long-chain acyl-CoA carboxylase, biotin carboxylase, biotin carboxyl carrier protein: H7F35_10305.
3-Methylfumaryl-CoA => (3S)-Citramalyl-CoA. 3-Methylfumaryl-CoA + H2O <=> (3S)-Citramalyl-CoA (R09282, EC 4.2.1.153). Catalysed by 3-methylfumaryl-CoA hydratase: H7F35_25935.
Acetoacetyl-CoA <=> (R)-3-Hydroxybutanoyl-CoA. (R)-3-Hydroxybutanoyl-CoA + NADP+ <=> Acetoacetyl-CoA + NADPH + H+ (R01977, EC 1.1.1.36). Catalysed by acetoacetyl-CoA reductase: phbB (H7F35_25985).
Acetate => Acetyl-CoA. ATP + Acetate + CoA <=> AMP + Diphosphate + Acetyl-CoA (R00235, EC 6.2.1.1). Catalysed by acetyl-CoA synthetase: acs (H7F35_33115).
10-Formyltetrahydrofolate => 5,10-Methenyltetrahydrofolate. 5,10-Methenyltetrahydrofolate + H2O <=> 10-Formyltetrahydrofolate + H+ (R01655, EC 3.5.4.9). Catalysed by methylenetetrahydrofolate dehydrogenase (NADP+) / methenyltetrahydrofolate cyclohydrolase: folD (H7F35_26645).
5,10-Methenyltetrahydrofolate => 5,10-Methylenetetrahydrofolate. 5,10-Methylenetetrahydrofolate + NADP+ <=> 5,10-Methenyltetrahydrofolate + NADPH (R01220, EC 1.5.1.5). Catalysed by methylenetetrahydrofolate dehydrogenase (NADP+) / methenyltetrahydrofolate cyclohydrolase: folD.
5,10-Methylenetetrahydrofolate => 5-Methyltetrahydrofolate. 5-Methyltetrahydrofolate + NAD+ <=> 5,10-Methylenetetrahydrofolate + NADH + H+ (R07168, EC 1.5.1.54). Catalysed by methylenetetrahydrofolate reductase (NADH): metF (H7F35_07840).
Propanoyl-CoA => Propenoyl-CoA. Electron-transferring flavoprotein + Propanoyl-CoA <=> Reduced electron-transferring flavoprotein + Propenoyl-CoA (R04432, EC 1.3.8.1). Catalysed by butyryl-CoA dehydrogenase: H7F35_08160.
3-Oxopropanoate => Acetyl-CoA. 3-Oxopropanoate + CoA + NAD+ <=> Acetyl-CoA + CO2 + NADH + H+ (R00705, EC 1.2.1.18, 1.2.1.27). Catalysed by malonate-semialdehyde dehydrogenase (acetylating) / methylmalonate-semialdehyde dehydrogenase: H7F35_13640, H7F35_21065, H7F35_25055.
3-Oxopropanoate => Acetyl-CoA. 3-Oxopropanoate + CoA + NADP+ <=> Acetyl-CoA + CO2 + NADPH + H+ (R00706, EC 1.2.1.18). Catalysed by malonate-semialdehyde dehydrogenase (acetylating) / methylmalonate-semialdehyde dehydrogenase: H7F35_13640, H7F35_21065, H7F35_25055.
2-Dehydro-3-deoxy-D-gluconate => 2-Dehydro-3-deoxy-6-phospho-D-gluconate. ATP + 2-Dehydro-3-deoxy-D-gluconate <=> ADP + 2-Dehydro-3-deoxy-6-phospho-D-gluconate (R01541, EC 2.7.1.45). Catalysed by 2-dehydro-3-deoxygluconokinase: H7F35_23965.
(S)-Malate <=> Pyruvate + CO2. (S)-Malate + NADP+ <=> Pyruvate + CO2 + NADPH + H+ (R00216, EC 1.1.1.40). Catalysed by malate dehydrogenase (oxaloacetate-decarboxylating)(NADP+): H7F35_03190, H7F35_11620.
D-Ribose 5-phosphate <=> 5-Phospho-alpha-D-ribose 1-diphosphate. ATP + D-Ribose 5-phosphate <=> AMP + 5-Phospho-alpha-D-ribose 1-diphosphate (R01049, EC 2.7.6.1). Catalysed by ribose-phosphate pyrophosphokinase: H7F35_06300.
2-Oxoglutarate <=> L-Glutamate. L-Glutamate + NADP+ + H2O <=> 2-Oxoglutarate + Ammonia + NADPH + H+ (R00248, EC 1.4.1.3). Catalysed by glutamate dehydrogenase (NAD(P)+): H7F35_08680.
Pyruvate => Acetyl-CoA. Pyruvate + CoA + NAD+ <=> Acetyl-CoA + CO2 + NADH + H+ (R00209, EC 1.2.1.104). Catalysed by pyruvate dehydrogenase E1 component: mdeB (H7F35_10770), aceE (H7F35_26660); dihydrolipoyl dehydrogenase: lpdA; pyruvate dehydrogenase E2 component (dihydrolipoyllysine-residue acetyltransferase): aceF (H7F35_26665).
Succinate semialdehyde <=> 4-Hydroxybutanoic acid. 4-Hydroxybutanoic acid + NAD+ <=> Succinate semialdehyde + NADH + H+ (R01644, EC 1.1.1.61). Catalysed by 4-hydroxybutyrate dehydrogenase: H7F35_29685.
Crotonoyl-CoA => Butanoyl-CoA. Butanoyl-CoA + NAD+ <=> Crotonoyl-CoA + NADH + H+ (R01171, EC 1.3.1.44). Catalysed by enoyl-[acyl-carrier protein] reductase / trans-2-enoyl-CoA reductase (NAD+): H7F35_04355.
Butanoyl-CoA => Crotonoyl-CoA. Butanoyl-CoA + FAD <=> FADH2 + Crotonoyl-CoA (R01175, EC 1.3.8.1). Catalysed by butyryl-CoA dehydrogenase: H7F35_08160.
(S)-3-Hydroxybutanoyl-CoA <=> Acetoacetyl-CoA. (S)-3-Hydroxybutanoyl-CoA + NADP+ <=> Acetoacetyl-CoA + NADPH + H+ (R01976, EC 1.1.1.157). Catalysed by 3-hydroxybutyryl-CoA dehydrogenase: H7F35_09435, H7F35_20540, H7F35_32420.
2-Oxoglutarate => Succinyl-CoA. 2-Oxoglutarate + CoA + NAD+ <=> Succinyl-CoA + CO2 + NADH + H+ (R08549, EC 1.2.1.105). Catalysed by 2-oxoglutarate dehydrogenase E1 component: H7F35_26715; dihydrolipoyl dehydrogenase: lpdA; 2-oxoglutarate dehydrogenase E2 component (dihydrolipoamide succinyltransferase): odhB.
alpha-D-Glucose 6-phosphate <=> beta-D-Fructose 6-phosphate (R02740, EC 5.3.1.9). Catalysed by glucose-6-phosphate isomerase: pgi.
L-Serine => Ammonia + Pyruvate. L-Serine <=> Pyruvate + Ammonia (R00220, EC 4.3.1.19). Catalysed by threonine dehydratase: H7F35_04315, H7F35_12890, H7F35_15755, ilvA (H7F35_17895).
Formate => CO2. Formate + NAD+ <=> H+ + CO2 + NADH (R00519, EC 1.17.1.9). Catalysed by formate dehydrogenase major subunit: fdnG (H7F35_04490); formate dehydrogenase iron-sulfur subunit: fdxH (H7F35_04495); formate dehydrogenase subunit gamma: H7F35_04500.
D-Gluconic acid => 6-Phospho-D-gluconate. ATP + D-Gluconic acid <=> ADP + 6-Phospho-D-gluconate (R01737, EC 2.7.1.12). Catalysed by gluconokinase: H7F35_03805, H7F35_22465.
Formaldehyde => Formate. S-Formylglutathione + H2O <=> Formate + Glutathione (R00527, EC 3.1.2.12). Catalysed by S-formylglutathione hydrolase: fghA (H7F35_22530).
Formaldehyde => Formate. S-(Hydroxymethyl)glutathione + NAD+ <=> S-Formylglutathione + NADH + H+ (R06983, EC 1.1.1.284). Catalysed by S-(hydroxymethyl)glutathione dehydrogenase / alcohol dehydrogenase: H7F35_22540.
D-Glucono-1,5-lactone => D-Gluconic acid. D-Glucono-1,5-lactone + H2O <=> D-Gluconic acid (R01519, EC 3.1.1.17). Catalysed by gluconolactonase: H7F35_02190, H7F35_03775, H7F35_16060.

The pathway described above: Carbon metabolism - Variovorax sp. PAMC26660
KEGG pathway vaz01200
Class: Pathway map

Modules complete in this genome
Serine biosynthesis, glycerate-3P => serine (M00020)
Cysteine biosynthesis, serine => cysteine (M00021)
Citrate cycle, first carbon oxidation, oxaloacetate => 2-oxoglutarate (M00010)
Citrate cycle, second carbon oxidation, 2-oxoglutarate => oxaloacetate (M00011)
Glyoxylate cycle (M00012)
Glycolysis, core module involving three-carbon compounds (M00002)
Pentose phosphate pathway (Pentose phosphate cycle) (M00004)
PRPP biosynthesis, ribose-5P => PRPP (M00005)
Pentose phosphate pathway, oxidative phase, glucose-6P => ribulose-5P (M00006)
Glycolysis (Embden-Meyerhof pathway), glucose => pyruvate (M00001)
Pentose phosphate pathway, non-oxidative phase, fructose-6P => ribose-5P (M00007)
Entner-Doudoroff pathway, glucose-6P => glyceraldehyde-3P + pyruvate (M00008)
Citrate cycle (TCA cycle, Krebs cycle) (M00009)
Glycine cleavage system (M00621)
Phosphate acetyltransferase-acetate kinase pathway, acetyl-CoA => acetate (M00579)
CAM (Crassulacean acid metabolism), dark (M00168)
Pyruvate oxidation, pyruvate => acetyl-CoA (M00307)
Methylcitrate cycle (M00982)
